coenzyme M biosynthesis II in Roseicyclus elongatus
Subsystem of Roseibacterium-elongatum (paromita98/RECONSTRUCTION-OF-GENOME-SCALE-METABOLIC-MODEL), a genome-scale metabolic model of Roseicyclus elongatus. It holds 7 reactions and 1 gene.

1. L-Aspartate:2-oxoglutarate aminotransferase (rxn00260_c0), EC 2.6.1.1
   2-Oxoglutarate + L-Aspartate ⇌ L-Glutamate + Oxaloacetate  (cytosol)
   Genes: NZ_CP004372_1_1245888_1247066

2. L-Phenylalanine:2-oxoglutarate aminotransferase (rxn00493_c0), EC 2.6.1.1, 2.6.1.57, 2.6.1.27
   2-Oxoglutarate + L-Phenylalanine ⇌ L-Glutamate + Phenylpyruvate  (cytosol)
   Genes: NZ_CP004372_1_1245888_1247066

3. L-Tyrosine:2-oxoglutarate aminotransferase (rxn00527_c0), EC 2.6.1.1
   2-Oxoglutarate + L-Tyrosine ⇌ L-Glutamate + p-hydroxyphenylpyruvate  (cytosol)
   Genes: NZ_CP004372_1_1245888_1247066

4. L-Cysteine:2-oxoglutarate aminotransferase (rxn00647_c0), EC 2.6.1.1
   2-Oxoglutarate + L-Cysteine ⇌ L-Glutamate + Mercaptopyruvate  (cytosol)
   Genes: NZ_CP004372_1_1245888_1247066

5. L-Cysteate:2-oxoglutarate aminotransferase (rxn01757_c0), EC 2.6.1.1
   2-Oxoglutarate + L-Cysteate ⇌ L-Glutamate + 3-Sulfopyruvate  (cytosol)
   Genes: NZ_CP004372_1_1245888_1247066

6. 3-Sulfino-L-alanine:2-oxoglutarate aminotransferase (rxn01906_c0), EC 2.6.1.1
   2-Oxoglutarate + 3-Sulfinoalanine ⇌ L-Glutamate + 3-Sulfinopyruvate  (cytosol)
   Genes: NZ_CP004372_1_1245888_1247066

7. L-erythro-4-Hydroxyglutamate:2-oxoglutarate aminotransferase (rxn15507_c0), EC 2.6.1.1
   2-Oxoglutarate + (2S,4R)-2-amino-4-hydroxypentanedioate ⇌ L-Glutamate + (2R)-2-hydroxy-4-oxopentanedioate  (cytosol)
   Genes: NZ_CP004372_1_1245888_1247066